# Biosynthesis of amino acids - Pedobacter heparinus
KEGG pathway phe01230
Organism: Pedobacter heparinus (Prokaryotes > Bacteria > Bacteroidota > Pedobacter)
Genes are placed on KEGG's reference pathway by orthology. The organism may not use every step.
Class: Pathway map

## Valine/isoleucine biosynthesis, pyruvate => valine / 2-oxobutanoate => isoleucine (module M00019, complete in this genome)
Step 1: Pyruvate => (S)-2-Acetolactate. (S)-2-Acetolactate + CO2 <=> 2 Pyruvate (R00226, EC 2.2.1.6). Catalysed by acetolactate synthase I/II/III large subunit: Phep_3419; acetolactate synthase I/III small subunit: Phep_3420.
Step 2: (S)-2-Acetolactate <=> 3-Hydroxy-3-methyl-2-oxobutanoic acid (R05071, EC 1.1.1.86). Catalysed by ketol-acid reductoisomerase: Phep_3422.
Step 3: 3-Hydroxy-3-methyl-2-oxobutanoic acid => (R)-2,3-Dihydroxy-3-methylbutanoate. (R)-2,3-Dihydroxy-3-methylbutanoate + NADP+ <=> 3-Hydroxy-3-methyl-2-oxobutanoic acid + NADPH + H+ (R04440, EC 1.1.1.86). Catalysed by ketol-acid reductoisomerase: Phep_3422.
  Alternative to steps 2-3: (S)-2-Acetolactate => (R)-2,3-Dihydroxy-3-methylbutanoate. (R)-2,3-Dihydroxy-3-methylbutanoate + NADP+ <=> (S)-2-Acetolactate + NADPH + H+ (R04439, EC 1.1.1.86). Catalysed by ketol-acid reductoisomerase: Phep_3422.
Step 4: (R)-2,3-Dihydroxy-3-methylbutanoate => 3-Methyl-2-oxobutanoic acid. (R)-2,3-Dihydroxy-3-methylbutanoate <=> 3-Methyl-2-oxobutanoic acid + H2O (R04441, EC 4.2.1.9). Catalysed by dihydroxy-acid dehydratase: Phep_3418.
Step 5: 3-Methyl-2-oxobutanoic acid <=> L-Valine. L-Valine + 2-Oxoglutarate <=> 3-Methyl-2-oxobutanoic acid + L-Glutamate (R01214, EC 2.6.1.42). Catalysed by branched-chain amino acid aminotransferase: Phep_0259, Phep_1220, Phep_3417.
Step 6: New starting compound: 2-Oxobutanoate => (S)-2-Aceto-2-hydroxybutanoate. Pyruvate + 2-Oxobutanoate <=> (S)-2-Aceto-2-hydroxybutanoate + CO2 (R08648, EC 2.2.1.6). Catalysed by acetolactate synthase I/II/III large subunit: Phep_3419; acetolactate synthase I/III small subunit: Phep_3420.
Step 7: (S)-2-Aceto-2-hydroxybutanoate <=> (R)-3-Hydroxy-3-methyl-2-oxopentanoate (R05069, EC 1.1.1.86). Catalysed by ketol-acid reductoisomerase: Phep_3422.
Step 8: (R)-3-Hydroxy-3-methyl-2-oxopentanoate => (R)-2,3-Dihydroxy-3-methylpentanoate. (R)-2,3-Dihydroxy-3-methylpentanoate + NADP+ <=> (R)-3-Hydroxy-3-methyl-2-oxopentanoate + NADPH + H+ (R05068, EC 1.1.1.86). Catalysed by ketol-acid reductoisomerase: Phep_3422.
Step 9: (R)-2,3-Dihydroxy-3-methylpentanoate => (S)-3-Methyl-2-oxopentanoic acid. (R)-2,3-Dihydroxy-3-methylpentanoate <=> (S)-3-Methyl-2-oxopentanoic acid + H2O (R05070, EC 4.2.1.9). Catalysed by dihydroxy-acid dehydratase: Phep_3418.
Step 10: (S)-3-Methyl-2-oxopentanoic acid <=> L-Isoleucine. L-Isoleucine + 2-Oxoglutarate <=> (S)-3-Methyl-2-oxopentanoic acid + L-Glutamate (R02199, EC 2.6.1.42). Catalysed by branched-chain amino acid aminotransferase: Phep_0259, Phep_1220, Phep_3417.

## Lysine biosynthesis, DAP aminotransferase pathway, aspartate => lysine (module M00527, complete in this genome)
Step 1: L-Aspartate => 4-Phospho-L-aspartate. ATP + L-Aspartate <=> ADP + 4-Phospho-L-aspartate (R00480, EC 2.7.2.4). Catalysed by aspartate kinase: Phep_2333, Phep_2925; bifunctional aspartokinase / homoserine dehydrogenase 1: Phep_3804.
Step 2: 4-Phospho-L-aspartate => L-Aspartate 4-semialdehyde. L-Aspartate 4-semialdehyde + Orthophosphate + NADP+ <=> 4-Phospho-L-aspartate + NADPH + H+ (R02291, EC 1.2.1.11). Catalysed by aspartate-semialdehyde dehydrogenase: Phep_3654.
Step 3: L-Aspartate 4-semialdehyde => (2S,4S)-4-Hydroxy-2,3,4,5-tetrahydrodipicolinate. L-Aspartate 4-semialdehyde + Pyruvate <=> (2S,4S)-4-Hydroxy-2,3,4,5-tetrahydrodipicolinate + H2O (R10147, EC 4.3.3.7). Catalysed by 4-hydroxy-tetrahydrodipicolinate synthase: Phep_0522, Phep_2814, Phep_3319, Phep_3581.
Step 4: (2S,4S)-4-Hydroxy-2,3,4,5-tetrahydrodipicolinate => 2,3,4,5-Tetrahydrodipicolinate. 2,3,4,5-Tetrahydrodipicolinate + NAD+ + H2O <=> (2S,4S)-4-Hydroxy-2,3,4,5-tetrahydrodipicolinate + NADH + H+ (R04198, EC 1.17.1.8). Catalysed by 4-hydroxy-tetrahydrodipicolinate reductase: Phep_3529. Alternatively: 2,3,4,5-Tetrahydrodipicolinate + NADP+ + H2O <=> (2S,4S)-4-Hydroxy-2,3,4,5-tetrahydrodipicolinate + NADPH + H+ (R04199, EC 1.17.1.8). Catalysed by 4-hydroxy-tetrahydrodipicolinate reductase: Phep_3529.
Step 5: 2,3,4,5-Tetrahydrodipicolinate => LL-2,6-Diaminoheptanedioate. LL-2,6-Diaminoheptanedioate + 2-Oxoglutarate <=> 2,3,4,5-Tetrahydrodipicolinate + L-Glutamate + H2O (R07613, EC 2.6.1.83). Catalysed by LL-diaminopimelate aminotransferase: Phep_3792.
Step 6: LL-2,6-Diaminoheptanedioate <=> meso-2,6-Diaminoheptanedioate (R02735, EC 5.1.1.7). Catalysed by diaminopimelate epimerase: Phep_0208.
Step 7: meso-2,6-Diaminoheptanedioate => L-Lysine. meso-2,6-Diaminoheptanedioate <=> L-Lysine + CO2 (R00451, EC 4.1.1.20). Catalysed by diaminopimelate decarboxylase: Phep_2332.

## Histidine biosynthesis, PRPP => histidine (module M00026, complete in this genome)
Step 1: 5-Phospho-alpha-D-ribose 1-diphosphate => 1-(5-Phospho-D-ribosyl)-ATP. 1-(5-Phospho-D-ribosyl)-ATP + Diphosphate <=> ATP + 5-Phospho-alpha-D-ribose 1-diphosphate (R01071, EC 2.4.2.17). Catalysed by ATP phosphoribosyltransferase: Phep_3191.
Step 2: 1-(5-Phospho-D-ribosyl)-ATP => Phosphoribosyl-AMP. 1-(5-Phospho-D-ribosyl)-ATP + H2O <=> Phosphoribosyl-AMP + Diphosphate (R04035, EC 3.6.1.31). Catalysed by phosphoribosyl-AMP cyclohydrolase / phosphoribosyl-ATP pyrophosphohydrolase: Phep_3198.
Step 3: Phosphoribosyl-AMP => 5-(5-Phospho-D-ribosylaminoformimino)-1-(5-phosphoribosyl)-imidazole-4-carboxamide. Phosphoribosyl-AMP + H2O <=> 5-(5-Phospho-D-ribosylaminoformimino)-1-(5-phosphoribosyl)-imidazole-4-carboxamide (R04037, EC 3.5.4.19). Catalysed by phosphoribosyl-AMP cyclohydrolase / phosphoribosyl-ATP pyrophosphohydrolase: Phep_3198.
Step 4: 5-(5-Phospho-D-ribosylaminoformimino)-1-(5-phosphoribosyl)-imidazole-4-carboxamide <=> N-(5'-Phospho-D-1'-ribulosylformimino)-5-amino-1-(5''-phospho-D-ribosyl)-4-imidazolecarboxamide (R04640, EC 5.3.1.16). Catalysed by phosphoribosylformimino-5-aminoimidazole carboxamide ribotide isomerase: Phep_3196.
Step 5: N-(5'-Phospho-D-1'-ribulosylformimino)-5-amino-1-(5''-phospho-D-ribosyl)-4-imidazolecarboxamide => D-erythro-1-(Imidazol-4-yl)glycerol 3-phosphate. N-(5'-Phospho-D-1'-ribulosylformimino)-5-amino-1-(5''-phospho-D-ribosyl)-4-imidazolecarboxamide + L-Glutamine <=> D-erythro-1-(Imidazol-4-yl)glycerol 3-phosphate + 1-(5'-Phosphoribosyl)-5-amino-4-imidazolecarboxamide + L-Glutamate (R04558, EC 4.3.2.10). Catalysed by imidazole glycerol-phosphate synthase subunit HisF: Phep_3197, Phep_3934; imidazole glycerol-phosphate synthase subunit HisH: Phep_3195, Phep_3935.
Step 6: D-erythro-1-(Imidazol-4-yl)glycerol 3-phosphate => 3-(Imidazol-4-yl)-2-oxopropyl phosphate. D-erythro-1-(Imidazol-4-yl)glycerol 3-phosphate <=> 3-(Imidazol-4-yl)-2-oxopropyl phosphate + H2O (R03457, EC 4.2.1.19). Catalysed by imidazoleglycerol-phosphate dehydratase / histidinol-phosphatase: Phep_3194.
Step 7: 3-(Imidazol-4-yl)-2-oxopropyl phosphate => L-Histidinol phosphate. L-Histidinol phosphate + 2-Oxoglutarate <=> 3-(Imidazol-4-yl)-2-oxopropyl phosphate + L-Glutamate (R03243, EC 2.6.1.9). Catalysed by histidinol-phosphate aminotransferase: Phep_3193.
Step 8: L-Histidinol phosphate => L-Histidinol. L-Histidinol phosphate + H2O <=> L-Histidinol + Orthophosphate (R03013, EC 3.1.3.15). Catalysed by imidazoleglycerol-phosphate dehydratase / histidinol-phosphatase: Phep_3194.
Step 9: L-Histidinol => L-Histidinal. L-Histidinol + NAD+ <=> L-Histidinal + NADH + H+ (R03012, EC 1.1.1.23). Catalysed by histidinol dehydrogenase: Phep_3192.
Step 10: L-Histidinal => L-Histidine. L-Histidinal + H2O + NAD+ <=> L-Histidine + NADH + H+ (R01163, EC 1.1.1.23). Catalysed by histidinol dehydrogenase: Phep_3192.

## Tryptophan biosynthesis, chorismate => tryptophan (module M00023, complete in this genome)
Step 1: Chorismate => Anthranilate. Chorismate + Ammonia <=> Anthranilate + Pyruvate + H2O (R00985, EC 4.1.3.27). Catalysed by anthranilate synthase component I: Phep_4170; anthranilate synthase component II: Phep_4169. Alternatively: Chorismate + L-Glutamine <=> Anthranilate + Pyruvate + L-Glutamate (R00986, EC 4.1.3.27). Catalysed by anthranilate synthase component I: Phep_4170; anthranilate synthase component II: Phep_4169.
Step 2: Anthranilate => N-(5-Phospho-D-ribosyl)anthranilate. N-(5-Phospho-D-ribosyl)anthranilate + Diphosphate <=> Anthranilate + 5-Phospho-alpha-D-ribose 1-diphosphate (R01073, EC 2.4.2.18). Catalysed by anthranilate phosphoribosyltransferase: Phep_3026.
Step 3: N-(5-Phospho-D-ribosyl)anthranilate <=> 1-(2-Carboxyphenylamino)-1-deoxy-D-ribulose 5-phosphate (R03509, EC 5.3.1.24). Catalysed by phosphoribosylanthranilate isomerase: Phep_3025.
Step 4: 1-(2-Carboxyphenylamino)-1-deoxy-D-ribulose 5-phosphate => Indoleglycerol phosphate. 1-(2-Carboxyphenylamino)-1-deoxy-D-ribulose 5-phosphate <=> Indoleglycerol phosphate + CO2 + H2O (R03508, EC 4.1.1.48). Catalysed by indole-3-glycerol phosphate synthase: Phep_4168.
Step 5: Indoleglycerol phosphate => L-Tryptophan. L-Serine + Indoleglycerol phosphate <=> L-Tryptophan + D-Glyceraldehyde 3-phosphate + H2O (R02722, EC 4.2.1.20). Catalysed by tryptophan synthase alpha chain: Phep_3023; tryptophan synthase beta chain: Phep_3024.

## Glycolysis, core module involving three-carbon compounds (module M00002, complete in this genome)
Step 1: Glycerone phosphate <=> D-Glyceraldehyde 3-phosphate. D-Glyceraldehyde 3-phosphate <=> Glycerone phosphate (R01015, EC 5.3.1.1). Catalysed by triosephosphate isomerase (TIM): Phep_1568.
Step 2: D-Glyceraldehyde 3-phosphate <=> 3-Phospho-D-glyceroyl phosphate. D-Glyceraldehyde 3-phosphate + Orthophosphate + NAD+ <=> 3-Phospho-D-glyceroyl phosphate + NADH + H+ (R01061, EC 1.2.1.12). Catalysed by glyceraldehyde 3-phosphate dehydrogenase (phosphorylating): Phep_3005, Phep_3295, Phep_3337.
Step 3: 3-Phospho-D-glyceroyl phosphate <=> 3-Phospho-D-glycerate. ATP + 3-Phospho-D-glycerate <=> ADP + 3-Phospho-D-glyceroyl phosphate (R01512, EC 2.7.2.3). Catalysed by phosphoglycerate kinase: Phep_3335.
Step 4: 3-Phospho-D-glycerate <=> 2-Phospho-D-glycerate. 2-Phospho-D-glycerate <=> 3-Phospho-D-glycerate (R01518, EC 5.4.2.12). Catalysed by 2,3-bisphosphoglycerate-independent phosphoglycerate mutase: Phep_1196.
Step 5: 2-Phospho-D-glycerate <=> Phosphoenolpyruvate. 2-Phospho-D-glycerate <=> Phosphoenolpyruvate + H2O (R00658, EC 4.2.1.11). Catalysed by enolase 1/2/3: Phep_0701.
Step 6: Phosphoenolpyruvate => Pyruvate. ATP + Pyruvate <=> ADP + Phosphoenolpyruvate (R00200, EC 2.7.1.40). Catalysed by pyruvate kinase: Phep_4190.

## Threonine biosynthesis, aspartate => homoserine => threonine (module M00018, complete in this genome)
Step 1: L-Aspartate => 4-Phospho-L-aspartate. Reaction R00480 (Phep_2333, Phep_2925, Phep_3804), as in step 1 of module M00527.
Step 2: 4-Phospho-L-aspartate => L-Aspartate 4-semialdehyde. Reaction R02291 (Phep_3654), as in step 2 of module M00527.
Step 3: L-Aspartate 4-semialdehyde => L-Homoserine. L-Homoserine + NAD+ <=> L-Aspartate 4-semialdehyde + NADH + H+ (R01773, EC 1.1.1.3). Catalysed by homoserine dehydrogenase: Phep_1873; bifunctional aspartokinase / homoserine dehydrogenase 1: Phep_3804. Alternatively: L-Homoserine + NADP+ <=> L-Aspartate 4-semialdehyde + NADPH + H+ (R01775, EC 1.1.1.3). Catalysed by homoserine dehydrogenase: Phep_1873; bifunctional aspartokinase / homoserine dehydrogenase 1: Phep_3804.
Step 4: L-Homoserine => O-Phospho-L-homoserine. ATP + L-Homoserine <=> ADP + O-Phospho-L-homoserine (R01771, EC 2.7.1.39). Catalysed by homoserine kinase: Phep_3803.
Step 5: O-Phospho-L-homoserine => L-Threonine. O-Phospho-L-homoserine + H2O <=> L-Threonine + Orthophosphate (R01466, EC 4.2.3.1). Catalysed by threonine synthase: Phep_3574, Phep_3802.

## Pentose phosphate pathway, non-oxidative phase, fructose-6P => ribose-5P (module M00007, complete in this genome)
Step 1: D-Fructose 6-phosphate + D-Glyceraldehyde 3-phosphate <=> D-Erythrose 4-phosphate + D-Xylulose 5-phosphate (R01067, EC 2.2.1.1). Catalysed by transketolase: Phep_0873, Phep_0874, Phep_2381, Phep_2799, Phep_2800.
Step 2: D-Erythrose 4-phosphate + D-Fructose 6-phosphate <=> Sedoheptulose 7-phosphate + D-Glyceraldehyde 3-phosphate. Sedoheptulose 7-phosphate + D-Glyceraldehyde 3-phosphate <=> D-Erythrose 4-phosphate + D-Fructose 6-phosphate (R08575, EC 2.2.1.2). Catalysed by transaldolase: Phep_2130.
Step 3: Sedoheptulose 7-phosphate + D-Glyceraldehyde 3-phosphate <=> D-Ribose 5-phosphate + D-Xylulose 5-phosphate (R01641, EC 2.2.1.1). Catalysed by transketolase: Phep_0873, Phep_0874, Phep_2381, Phep_2799, Phep_2800.
Step 4: D-Xylulose 5-phosphate <=> D-Ribulose 5-phosphate. D-Ribulose 5-phosphate <=> D-Xylulose 5-phosphate (R01529, EC 5.1.3.1). Catalysed by ribulose-phosphate 3-epimerase: Phep_1855.
Step 5: D-Ribulose 5-phosphate <=> D-Ribose 5-phosphate. D-Ribose 5-phosphate <=> D-Ribulose 5-phosphate (R01056, EC 5.3.1.6). Catalysed by ribose 5-phosphate isomerase B: Phep_2450, Phep_3821.

## Isoleucine biosynthesis, pyruvate => 2-oxobutanoate (module M00535, complete in this genome)
Step 1: Pyruvate => (R)-2-Methylmalate. Acetyl-CoA + Pyruvate + H2O <=> (R)-2-Methylmalate + CoA (R07399, EC 2.3.3.21). Catalysed by (R)-citramalate synthase: Phep_3427.
Step 2: (R)-2-Methylmalate => 2-Methylmaleate. (R)-2-Methylmalate <=> 2-Methylmaleate + H2O (R03896, EC 4.2.1.35). Catalysed by 3-isopropylmalate/(R)-2-methylmalate dehydratase large subunit: Phep_3425; 3-isopropylmalate/(R)-2-methylmalate dehydratase small subunit: Phep_3426.
Step 3: 2-Methylmaleate => D-erythro-3-Methylmalate. 2-Methylmaleate + H2O <=> D-erythro-3-Methylmalate (R03898, EC 4.2.1.35). Catalysed by 3-isopropylmalate/(R)-2-methylmalate dehydratase large subunit: Phep_3425; 3-isopropylmalate/(R)-2-methylmalate dehydratase small subunit: Phep_3426.
Step 4: D-erythro-3-Methylmalate => 2-Oxobutanoate. 2-Oxobutanoate + CO2 + NADH + H+ <=> D-erythro-3-Methylmalate + NAD+ (R00994, EC 1.1.1.85). Catalysed by 3-isopropylmalate dehydrogenase: Phep_3428.

## Citrate cycle, first carbon oxidation, oxaloacetate => 2-oxoglutarate (module M00010, complete in this genome)
Step 1: Oxaloacetate + Acetyl-CoA => Citrate. Citrate + CoA <=> Acetyl-CoA + H2O + Oxaloacetate (R00351, EC 2.3.3.1). Catalysed by citrate synthase: Phep_2053.
Step 2: Citrate => Isocitrate. Citrate <=> cis-Aconitate + H2O (R01325, EC 4.2.1.3). Catalysed by aconitate hydratase: Phep_0660. Then: Isocitrate <=> cis-Aconitate + H2O (R01900, EC 4.2.1.3). Catalysed by aconitate hydratase: Phep_0660. Alternatively: Citrate <=> Isocitrate (R01324, EC 4.2.1.3). Catalysed by aconitate hydratase: Phep_0660.
Step 3: Isocitrate => 2-Oxoglutarate. Isocitrate + NADP+ <=> Oxalosuccinate + NADPH + H+ (R01899, EC 1.1.1.42). Catalysed by isocitrate dehydrogenase: Phep_0734. Then: Oxalosuccinate <=> 2-Oxoglutarate + CO2 (R00268, EC 1.1.1.42). Catalysed by isocitrate dehydrogenase: Phep_0734. Alternatively: Isocitrate + NADP+ <=> 2-Oxoglutarate + CO2 + NADPH + H+ (R00267, EC 1.1.1.42). Catalysed by isocitrate dehydrogenase: Phep_0734.

## Proline biosynthesis, glutamate => proline (module M00015, complete in this genome)
Step 1: L-Glutamate => L-Glutamyl 5-phosphate. ATP + L-Glutamate <=> ADP + L-Glutamyl 5-phosphate (R00239, EC 2.7.2.11). Catalysed by glutamate 5-kinase: Phep_2338.
Step 2: L-Glutamyl 5-phosphate => L-Glutamate 5-semialdehyde. L-Glutamate 5-semialdehyde + Orthophosphate + NADP+ <=> L-Glutamyl 5-phosphate + NADPH + H+ (R03313, EC 1.2.1.41). Catalysed by glutamate-5-semialdehyde dehydrogenase: Phep_2337.
Step 3: L-Glutamate 5-semialdehyde => (S)-1-Pyrroline-5-carboxylate. L-Glutamate 5-semialdehyde <=> (S)-1-Pyrroline-5-carboxylate + H2O (R03314). Non-enzymatic.
Step 4: (S)-1-Pyrroline-5-carboxylate => L-Proline. L-Proline + NADP+ <=> (S)-1-Pyrroline-5-carboxylate + NADPH + H+ (R01251, EC 1.5.1.2). Catalysed by pyrroline-5-carboxylate reductase: Phep_4204.

## Cysteine biosynthesis, serine => cysteine (module M00021, complete in this genome)
Step 1: L-Serine => O-Acetyl-L-serine. L-Serine + Acetyl-CoA <=> O-Acetyl-L-serine + CoA (R00586, EC 2.3.1.30). Catalysed by serine O-acetyltransferase: Phep_2363.
Step 2: O-Acetyl-L-serine + Hydrogen sulfide => L-Cysteine. O-Acetyl-L-serine + Hydrogen sulfide <=> L-Cysteine + Acetate (R00897, EC 2.5.1.47). Catalysed by cysteine synthase: Phep_1609.

## Cysteine biosynthesis, homocysteine + serine => cysteine (module M00338, complete in this genome)
Step 1: L-Serine + L-Homocysteine => L-Cystathionine. L-Serine + L-Homocysteine <=> L-Cystathionine + H2O (R01290, EC 4.2.1.22). Catalysed by cystathionine beta-synthase: Phep_1434.
Step 2: L-Cystathionine => L-Cysteine. L-Cystathionine + H2O <=> L-Cysteine + Ammonia + 2-Oxobutanoate (R01001, EC 4.4.1.1). Catalysed by cystathionine gamma-lyase: Phep_2908.

## Lysine biosynthesis, succinyl-DAP pathway, aspartate => lysine (module M00016, partly present)
Step 1: L-Aspartate => 4-Phospho-L-aspartate. Reaction R00480 (Phep_2333, Phep_2925, Phep_3804), as in step 1 of module M00527.
Step 2: 4-Phospho-L-aspartate => L-Aspartate 4-semialdehyde. Reaction R02291 (Phep_3654), as in step 2 of module M00527.
Step 3: L-Aspartate 4-semialdehyde => (2S,4S)-4-Hydroxy-2,3,4,5-tetrahydrodipicolinate. Reaction R10147 (Phep_0522, Phep_2814, Phep_3319, Phep_3581), as in step 3 of module M00527.
Step 4: (2S,4S)-4-Hydroxy-2,3,4,5-tetrahydrodipicolinate => 2,3,4,5-Tetrahydrodipicolinate. Reaction R04198 (Phep_3529), as in step 4 of module M00527. Alternatively: Reaction R04199 (Phep_3529), as in step 4 of module M00527.
Step 5: 2,3,4,5-Tetrahydrodipicolinate => N-Succinyl-2-L-amino-6-oxoheptanedioate. Succinyl-CoA + 2,3,4,5-Tetrahydrodipicolinate + H2O <=> CoA + N-Succinyl-2-L-amino-6-oxoheptanedioate (R04365, EC 2.3.1.117). Catalysed by 2,3,4,5-tetrahydropyridine-2,6-dicarboxylate N-succinyltransferase: Phep_0858.
Step 6: N-Succinyl-2-L-amino-6-oxoheptanedioate => N-Succinyl-LL-2,6-diaminoheptanedioate. N-Succinyl-LL-2,6-diaminoheptanedioate + 2-Oxoglutarate <=> N-Succinyl-2-L-amino-6-oxoheptanedioate + L-Glutamate (R04475, EC 2.6.1.17). Catalysed by acetylornithine/N-succinyldiaminopimelate aminotransferase: Phep_4207.
Step 7: N-Succinyl-LL-2,6-diaminoheptanedioate => LL-2,6-Diaminoheptanedioate. Reaction R02734. No gene is listed for this step.
Step 8: LL-2,6-Diaminoheptanedioate => meso-2,6-Diaminoheptanedioate. Reaction R02735 (Phep_0208), as in step 6 of module M00527.
Step 9: meso-2,6-Diaminoheptanedioate => L-Lysine. Reaction R00451 (Phep_2332), as in step 7 of module M00527.

## Methionine biosynthesis, aspartate => homoserine => methionine (module M00017, partly present)
Step 1: L-Aspartate => 4-Phospho-L-aspartate. Reaction R00480 (Phep_2333, Phep_2925, Phep_3804), as in step 1 of module M00527.
Step 2: 4-Phospho-L-aspartate => L-Aspartate 4-semialdehyde. Reaction R02291 (Phep_3654), as in step 2 of module M00527.
Step 3: L-Aspartate 4-semialdehyde => L-Homoserine. Reaction R01773 (Phep_1873, Phep_3804), as in step 3 of module M00018. Alternatively: Reaction R01775 (Phep_1873, Phep_3804), as in step 3 of module M00018.
Step 4: L-Homoserine => O-Succinyl-L-homoserine. Succinyl-CoA + L-Homoserine <=> CoA + O-Succinyl-L-homoserine (R01777, EC 2.3.1.46). Catalysed by homoserine O-acetyltransferase/O-succinyltransferase: Phep_1874; homoserine O-succinyltransferase/O-acetyltransferase: Phep_3162.
Step 5: O-Succinyl-L-homoserine => L-Cystathionine. O-Succinyl-L-homoserine + L-Cysteine <=> L-Cystathionine + Succinate (R03260, EC 2.5.1.48). Catalysed by cystathionine gamma-synthase: Phep_1876.
Step 6: From the product of step 3: L-Homoserine => O-Phospho-L-homoserine. Reaction R01771 (Phep_3803), as in step 4 of module M00018.
Step 7: O-Phospho-L-homoserine => L-Cystathionine. Reaction R13363. No gene is listed for this step.
Step 8: L-Cystathionine => L-Homocysteine. Reaction R01286. No gene is listed for this step.
Step 9: L-Homocysteine => L-Methionine. 5-Methyltetrahydrofolate + L-Homocysteine <=> Tetrahydrofolate + L-Methionine (R00946, EC 2.1.1.13). Catalysed by 5-methyltetrahydrofolate--homocysteine methyltransferase: Phep_3799. Alternatively: 5-Methyltetrahydropteroyltri-L-glutamate + L-Homocysteine <=> Tetrahydropteroyltri-L-glutamate + L-Methionine (R04405, EC 2.1.1.14). Catalysed by 5-methyltetrahydropteroyltriglutamate--homocysteine methyltransferase: Phep_3138.

## Arginine biosynthesis, glutamate => acetylcitrulline => arginine (module M00845, partly present)
Step 1: L-Glutamate => N-Acetyl-L-glutamate. Reaction R00259. No gene is listed for this step.
Step 2: N-Acetyl-L-glutamate => N-Acetyl-L-glutamate 5-phosphate. ATP + N-Acetyl-L-glutamate <=> ADP + N-Acetyl-L-glutamate 5-phosphate (R02649, EC 2.7.2.8). Catalysed by acetylglutamate kinase: Phep_4205.
Step 3: N-Acetyl-L-glutamate 5-phosphate => N-Acetyl-L-glutamate 5-semialdehyde. N-Acetyl-L-glutamate 5-semialdehyde + Orthophosphate + NADP+ <=> N-Acetyl-L-glutamate 5-phosphate + NADPH + H+ (R03443, EC 1.2.1.38). Catalysed by N-acetyl-gamma-glutamyl-phosphate reductase: Phep_4208.
Step 4: N-Acetyl-L-glutamate 5-semialdehyde => N-Acetylornithine. N-Acetylornithine + 2-Oxoglutarate <=> N-Acetyl-L-glutamate 5-semialdehyde + L-Glutamate (R02283, EC 2.6.1.11). Catalysed by acetylornithine/N-succinyldiaminopimelate aminotransferase: Phep_4207.
Step 5: N-Acetylornithine + Carbamoyl phosphate => N-Acetyl-L-citrulline. Reaction R07245. No gene is listed for this step.
Step 6: N-Acetyl-L-citrulline => L-Citrulline. N-Acetyl-L-citrulline + H2O <=> Acetate + L-Citrulline (R09107, EC 3.5.1.16). Catalysed by acetylornithine deacetylase: Phep_4203.
Step 7: L-Citrulline + L-Aspartate => N-(L-Arginino)succinate. ATP + L-Citrulline + L-Aspartate <=> AMP + Diphosphate + N-(L-Arginino)succinate (R01954, EC 6.3.4.5). Catalysed by argininosuccinate synthase: Phep_4209.
Step 8: N-(L-Arginino)succinate => L-Arginine + Fumarate. N-(L-Arginino)succinate <=> Fumarate + L-Arginine (R01086, EC 4.3.2.1). Catalysed by argininosuccinate lyase: Phep_4202.

## Shikimate pathway, phosphoenolpyruvate + erythrose-4P => chorismate (module M00022, partly present)
Step 1: Phosphoenolpyruvate + D-Erythrose 4-phosphate => 2-Dehydro-3-deoxy-D-arabino-heptonate 7-phosphate. Reaction R01826. No gene is listed for this step.
Step 2: 2-Dehydro-3-deoxy-D-arabino-heptonate 7-phosphate => 3-Dehydroquinate. 2-Dehydro-3-deoxy-D-arabino-heptonate 7-phosphate <=> 3-Dehydroquinate + Orthophosphate (R03083, EC 4.2.3.4). Catalysed by 3-dehydroquinate synthase: Phep_0428, Phep_1514.
Step 3: 3-Dehydroquinate => 3-Dehydroshikimate. 3-Dehydroquinate <=> 3-Dehydroshikimate + H2O (R03084, EC 4.2.1.10). Catalysed by 3-dehydroquinate dehydratase II: Phep_2174.
Step 4: 3-Dehydroshikimate => Shikimate. Reaction R02413. No gene is listed for this step.
Step 5: Shikimate => Shikimate 3-phosphate. ATP + Shikimate <=> ADP + Shikimate 3-phosphate (R02412, EC 2.7.1.71). Catalysed by shikimate kinase: Phep_3659.
Step 6: Shikimate 3-phosphate => 5-O-(1-Carboxyvinyl)-3-phosphoshikimate. Phosphoenolpyruvate + Shikimate 3-phosphate <=> Orthophosphate + 5-O-(1-Carboxyvinyl)-3-phosphoshikimate (R03460, EC 2.5.1.19). Catalysed by 3-phosphoshikimate 1-carboxyvinyltransferase: Phep_1511.
Step 7: 5-O-(1-Carboxyvinyl)-3-phosphoshikimate => Chorismate. 5-O-(1-Carboxyvinyl)-3-phosphoshikimate <=> Chorismate + Orthophosphate (R01714, EC 4.2.3.5). Catalysed by chorismate synthase: Phep_1510.

## Phenylalanine biosynthesis, chorismate => phenylpyruvate => phenylalanine (module M00024, partly present)
Step 1: Chorismate <=> Prephenate (R01715, EC 5.4.99.5). Catalysed by chorismate mutase: Phep_1512.
Step 2: Prephenate => Phenylpyruvate. Prephenate <=> Phenylpyruvate + H2O + CO2 (R01373, EC 4.2.1.51). Catalysed by prephenate dehydratase: Phep_1513.
Step 3: Phenylpyruvate => L-Phenylalanine. L-Phenylalanine + 2-Oxoglutarate <=> Phenylpyruvate + L-Glutamate (R00694, EC 2.6.1.1, 2.6.1.9). Catalysed by aspartate aminotransferase: Phep_1507, Phep_2569; histidinol-phosphate aminotransferase: Phep_3193.

## Tyrosine biosynthesis, chorismate => HPP => tyrosine (module M00025, partly present)
Step 1: Chorismate => Prephenate. Reaction R01715 (Phep_1512), as in step 1 of module M00024.
Step 2: Prephenate => 3-(4-Hydroxyphenyl)pyruvate. Prephenate + NAD+ <=> 3-(4-Hydroxyphenyl)pyruvate + CO2 + NADH + H+ (R01728, EC 1.3.1.12). Catalysed by prephenate dehydrogenase: Phep_3793.
Step 3: 3-(4-Hydroxyphenyl)pyruvate => L-Tyrosine. L-Tyrosine + 2-Oxoglutarate <=> 3-(4-Hydroxyphenyl)pyruvate + L-Glutamate (R00734, EC 2.6.1.1, 2.6.1.9). Catalysed by aspartate aminotransferase: Phep_1507, Phep_2569; histidinol-phosphate aminotransferase: Phep_3193.

## Serine biosynthesis, glycerate-3P => serine (module M00020, partly present)
Step 1: 3-Phospho-D-glycerate <=> 3-Phosphonooxypyruvate. 3-Phospho-D-glycerate + NAD+ <=> 3-Phosphonooxypyruvate + NADH + H+ (R01513, EC 1.1.1.95). Catalysed by D-3-phosphoglycerate dehydrogenase / 2-oxoglutarate reductase: Phep_0261, Phep_1858, Phep_3505, Phep_3811.
Step 2: 3-Phosphonooxypyruvate <=> O-Phospho-L-serine. O-Phospho-L-serine + 2-Oxoglutarate <=> 3-Phosphonooxypyruvate + L-Glutamate (R04173, EC 2.6.1.52). Catalysed by phosphoserine aminotransferase: Phep_1857.
Step 3: O-Phospho-L-serine => L-Serine. Reaction R00582. No gene is listed for this step.

## Formaldehyde assimilation, ribulose monophosphate pathway (module M00345, partly present)
Step 1: D-Ribulose 5-phosphate + Formaldehyde <=> D-arabino-Hex-3-ulose 6-phosphate. Reaction R05338. No gene is listed for this step.
Step 2: D-arabino-Hex-3-ulose 6-phosphate <=> D-Fructose 6-phosphate. Reaction R05339. No gene is listed for this step.
Step 3: D-Fructose 6-phosphate <=> D-Fructose 1,6-bisphosphate. ATP + D-Fructose 6-phosphate <=> ADP + D-Fructose 1,6-bisphosphate (R00756, EC 2.7.1.11). Catalysed by 6-phosphofructokinase 1: Phep_0033, Phep_3293.
Step 4: D-Fructose 1,6-bisphosphate <=> D-Glyceraldehyde 3-phosphate. D-Fructose 1,6-bisphosphate <=> Glycerone phosphate + D-Glyceraldehyde 3-phosphate (R01068, EC 4.1.2.13). Catalysed by fructose-bisphosphate aldolase, class I: Phep_3478; fructose-bisphosphate aldolase, class II: Phep_1415.

## Further reactions
  L-Threonine => 2-Oxobutanoate. L-Threonine <=> 2-Oxobutanoate + Ammonia (R00996, EC 4.3.1.19). Catalysed by threonine dehydratase: Phep_3429.
  L-Methionine => S-Adenosyl-L-methionine. Orthophosphate + Diphosphate + S-Adenosyl-L-methionine <=> ATP + L-Methionine + H2O (R00177, EC 2.5.1.6). Catalysed by S-adenosylmethionine synthetase: Phep_4094.
  N-Acetylornithine => L-Ornithine. N-Acetylornithine + H2O <=> Acetate + L-Ornithine (R00669, EC 3.5.1.16). Catalysed by acetylornithine deacetylase: Phep_4203.
  L-Arginine => L-Ornithine + Urea. L-Arginine + H2O <=> L-Ornithine + Urea (R00551, EC 3.5.3.1). Catalysed by arginase: Phep_2319.
  L-Arogenate => L-Phenylalanine. L-Arogenate <=> L-Phenylalanine + H2O + CO2 (R00691, EC 4.2.1.51). Catalysed by prephenate dehydratase: Phep_1513.
  D-Ribose 5-phosphate => 5-Phospho-alpha-D-ribose 1-diphosphate. ATP + D-Ribose 5-phosphate <=> AMP + 5-Phospho-alpha-D-ribose 1-diphosphate (R01049, EC 2.7.6.1). Catalysed by ribose-phosphate pyrophosphokinase: Phep_0582.
  3-Methyl-2-oxobutanoic acid => alpha-Isopropylmalate. alpha-Isopropylmalate + CoA <=> Acetyl-CoA + 3-Methyl-2-oxobutanoic acid + H2O (R01213, EC 2.3.3.13). Catalysed by 2-isopropylmalate synthase: Phep_3424.
  alpha-Isopropylmalate => (2R,3S)-3-Isopropylmalate. (2R,3S)-3-Isopropylmalate <=> alpha-Isopropylmalate (R10170, EC 4.2.1.33). Catalysed by 3-isopropylmalate/(R)-2-methylmalate dehydratase large subunit: Phep_3425; 3-isopropylmalate/(R)-2-methylmalate dehydratase small subunit: Phep_3426.
  (2R,3S)-3-Isopropylmalate => 4-Methyl-2-oxopentanoate. (2R,3S)-3-Isopropylmalate + NAD+ <=> 4-Methyl-2-oxopentanoate + CO2 + NADH + H+ (R10052, EC 1.1.1.85). Catalysed by 3-isopropylmalate dehydrogenase: Phep_3428.
  L-Aspartate <=> Oxaloacetate. L-Aspartate + 2-Oxoglutarate <=> Oxaloacetate + L-Glutamate (R00355, EC 2.6.1.1). Catalysed by aspartate aminotransferase: Phep_1507, Phep_2569.
  L-Glutamate => L-Glutamine. ATP + L-Glutamate + Ammonia <=> ADP + Orthophosphate + L-Glutamine (R00253, EC 6.3.1.2). Catalysed by glutamine synthetase: Phep_2977.
  L-Glutamine => L-Glutamate. 2 L-Glutamate + NADP+ <=> L-Glutamine + 2-Oxoglutarate + NADPH + H+ (R00114, EC 1.4.1.13). Catalysed by glutamate synthase (NADPH) large chain: Phep_2131; glutamate synthase (NADPH) small chain: Phep_2132.
  L-Threonine <=> Glycine. L-Threonine <=> Glycine + Acetaldehyde (R00751, EC 4.1.2.48). Catalysed by threonine aldolase: Phep_3290.
  Glycine <=> L-Serine. 5,10-Methylenetetrahydrofolate + Glycine + H2O <=> Tetrahydrofolate + L-Serine (R00945, EC 2.1.2.1). Catalysed by glycine hydroxymethyltransferase: Phep_3859.
  L-Serine => Pyruvate. L-Serine <=> Pyruvate + Ammonia (R00220, EC 4.3.1.17, 4.3.1.19). Catalysed by L-serine dehydratase: Phep_0239; threonine dehydratase: Phep_3429.
  (S)-1-Pyrroline-5-carboxylate => L-Proline. L-Proline + NAD+ <=> (S)-1-Pyrroline-5-carboxylate + NADH + H+ (R01248, EC 1.5.1.2). Catalysed by pyrroline-5-carboxylate reductase: Phep_4204.
  O-Phospho-L-serine => L-Cysteine. O-Phospho-L-serine + Hydrogen sulfide <=> L-Cysteine + Orthophosphate (R07274, EC 2.5.1.47). Catalysed by cysteine synthase: Phep_1609.
  L-Phenylalanine => L-Tyrosine. Tetrahydrobiopterin + L-Phenylalanine + Oxygen <=> Dihydrobiopterin + L-Tyrosine + H2O (R01795, EC 1.14.16.1). Catalysed by phenylalanine-4-hydroxylase: Phep_3273.
  O-Acetyl-L-serine => S-Sulfo-L-cysteine. O-Acetyl-L-serine + Thiosulfate <=> S-Sulfo-L-cysteine + Acetate (R03132, EC 2.5.1.144). Catalysed by S-sulfo-L-cysteine synthase (O-acetyl-L-serine-dependent): Phep_2362.
  L-Histidinol => L-Histidine. L-Histidinol + 2 NAD+ + H2O <=> L-Histidine + 2 NADH + 2 H+ (R01158, EC 1.1.1.23). Catalysed by histidinol dehydrogenase: Phep_3192.
  L-Leucine <=> 4-Methyl-2-oxopentanoate. L-Leucine + 2-Oxoglutarate <=> 4-Methyl-2-oxopentanoate + L-Glutamate (R01090, EC 2.6.1.42). Catalysed by branched-chain amino acid aminotransferase: Phep_0259, Phep_1220, Phep_3417.

## Modules complete in this genome
  Lysine biosynthesis, DAP aminotransferase pathway, aspartate => lysine (M00527)
  Valine/isoleucine biosynthesis, pyruvate => valine / 2-oxobutanoate => isoleucine (M00019)
  Cysteine biosynthesis, serine => cysteine (M00021)
  Tryptophan biosynthesis, chorismate => tryptophan (M00023)
  Histidine biosynthesis, PRPP => histidine (M00026)
  Cysteine biosynthesis, homocysteine + serine => cysteine (M00338)
  Citrate cycle, first carbon oxidation, oxaloacetate => 2-oxoglutarate (M00010)
  Glycolysis, core module involving three-carbon compounds (M00002)
  PRPP biosynthesis, ribose-5P => PRPP (M00005)
  Pentose phosphate pathway, non-oxidative phase, fructose-6P => ribose-5P (M00007)
  Proline biosynthesis, glutamate => proline (M00015)
  Threonine biosynthesis, aspartate => homoserine => threonine (M00018)
  Isoleucine biosynthesis, pyruvate => 2-oxobutanoate (M00535)
  Isoleucine biosynthesis, threonine => 2-oxobutanoate => isoleucine (M00570)
  Leucine biosynthesis, 2-oxoisovalerate => 2-oxoisocaproate (M00432)
